One subsystem of iPfal19 (maureencarey/paradigm), a genome-scale metabolic model of Plasmodium falciparum 3D7: 4 reactions and 4 genes.
The model file names no subsystems; reactions are grouped by the subsystem or pathway that their identifiers have in BiGG, VMH, KEGG or MetaCyc, so a group may be only a fragment of its pathway.

1. Inorganic triphosphatase, EC 3.6.1.25
   H2O + Inorganic_triphosphate → H + Phosphate + Diphosphate  (c)
   Genes: VP1 or PPase

2. Inorganic diphosphatase, EC 3.6.1.1
   H2O + Diphosphate → H + 2 Phosphate  (c)

3. Phosphoenolpyruvate carboxylase, EC 4.1.1.31
   CO2 + H2O + Phosphoenolpyruvate → H + Oxaloacetate + Phosphate  (c)
   Genes: PEPC

4. Phosphoenolpyruvate carboxykinase (ATP), EC 4.1.1.49
   ATP + Oxaloacetate → ADP + CO2 + Phosphoenolpyruvate  (c)
   Genes: PEPCK

Subsystem: Anaplerotic Reactions